blankName (saracardoso/Metabolic_Models): Fatty acid biosynthesis
Organism: Homo sapiens
62 reactions and 22 genes.

1. MAR00709, EC 3.1.2.2, 3.1.2.22
   H2O + palmitoyl-CoA -> CoA + H+ + palmitate  (peroxisome)
   Genes: ACOT7 or ACOT2 or PPT1 or BAAT or ACOT4 or ACOT1 or ACOT6 or PPT2 or EGFL8
   Evidence: PMID 10092594, 6151837
   KEGG R01274; MetaNetX MNXR99131 Closed in the default model.

2. MAR02172, EC 3.1.2.14, 3.1.2.21
   dodecanoyl-[ACP] + H2O -> [ACP] + H+ + lauric acid  (cytosol)
   Genes: OLAH or FASN
   KEGG R04014; MetaNetX MNXR108591 Closed in the default model.

3. MAR02150, EC 2.3.1.85
   [ACP] + acetyl-CoA -> acetyl-[ACP] + CoA  (cytosol)
   Genes: FASN
   Evidence: PMID 11750882, 4452359, 6137188, 7567999, 7834997, 8962082
   KEGG R01624; MetaNetX MNXR95376

4. MAR02151, EC 2.3.1.85, 2.3.1.39
   [ACP] + malonyl-CoA -> CoA + malonyl-[ACP]  (cytosol)
   Genes: MCAT or FASN
   Evidence: PMID 11750882, 12882974, 4452359, 6137188, 7567999, 7834997, 8962082
   KEGG R01626; MetaNetX MNXR101421

5. 3-Oxoacyl-Acp Synthase, Mitochondrial Polyunsaturated Fatty Acid Biosynthesis (MAR02322), EC 2.3.1.85
   H+ + hexadecanoyl-[ACP] + malonyl-[ACP] -> [ACP] + CO2 + 3-Oxostearoyl-ACP  (cytosol)
   Genes: OXSM
   Evidence: PMID 11750882, 4452359, 6137188, 7567999, 7834997, 8962082

6. Fatty Acid Synthase Polyunsaturated Fatty Acid Biosynthesis (MAR02323), EC 2.3.1.85
   H+ + NADPH + 3-Oxostearoyl-ACP -> NADP+ + 3-Hydroxystearoyl-ACP  (cytosol)
   Genes: FASN
   Evidence: PMID 11750882, 4452359, 6137188, 7567999, 7834997, 8962082

7. Fatty Acid Synthase Polyunsaturated Fatty Acid Biosynthesis (MAR02325), EC 2.3.1.85
   3-Hydroxystearoyl-ACP -> H2O + (2E)-Octadecenoyl-ACP  (cytosol)
   Genes: FASN
   Evidence: PMID 7567999

8. Fatty Acid Synthase Polyunsaturated Fatty Acid Biosynthesis (MAR02327), EC 2.3.1.85
   H+ + NADPH + (2E)-Octadecenoyl-ACP -> NADP+ + Stearoyl-ACP  (cytosol)
   Genes: FASN
   Evidence: PMID 7567999

9. Oleoyl-Acp Hydrolase (MAR02329), EC 2.3.1.85
   H2O + Stearoyl-ACP -> [ACP] + H+ + stearate  (cytosol)
   Genes: OLAH
   Evidence: PMID 7567999

10. MAR02177, EC 3.1.2.14, 2.3.1.85
   H2O + tetradecanoyl-[ACP] -> [ACP] + H+ + myristic acid  (cytosol)
   Genes: OLAH or FASN
   KEGG R08159; MetaNetX MNXR111736 Closed in the default model.

11. MAR02182, EC 3.1.2.14, 2.3.1.85
   H2O + hexadecanoyl-[ACP] -> [ACP] + H+ + palmitate  (cytosol)
   Genes: OLAH or FASN
   Evidence: PMID 7567999
   KEGG R01706; MetaNetX MNXR107135, MNXR99097 Closed in the default model.

12. Fas180 (MAR11305), EC 2.7.1.91
   3 H+ + malonyl-CoA + 2 NADPH + palmitate -> CO2 + CoA + H2O + 2 NADP+ + stearate  (cytosol)
   Evidence: PMID 22041191
   MetaNetX MNXR99402 Closed in the default model.

13. MAR02248, EC 3.1.2.14, 2.3.1.85
   H2O + tridecanoyl-[ACP] -> [ACP] + H+ + tridecylic acid  (cytosol)
   Genes: OLAH or FASN Closed in the default model.

14. MAR02253, EC 3.1.2.14, 2.3.1.85
   H2O + pentadecanoyl-[ACP] -> [ACP] + H+ + pentadecylic acid  (cytosol)
   Genes: OLAH or FASN Closed in the default model.

15. MAR02258, EC 3.1.2.14, 2.3.1.85
   H2O + heptadecanoyl-[ACP] -> [ACP] + H+ + margaric acid  (cytosol)
   Genes: OLAH or FASN

16. Fatty Acyl Coenzyme A Desaturase (N-C18:2CoA -> N-C18:3CoA) (MAR00145), EC 1.14.19.1
   H+ + linolenoyl-CoA + NADH + O2 -> (6Z,9Z,12Z,15Z)-octadecatetraenoyl-CoA + 2 H2O + NAD+  (cytosol)
   Genes: FADS2
   MetaNetX MNXR97241

17. Fatty-Acyl Coenzyme A Elongation (N-C20:4CoA) (MAR00745), EC 2.3.1.86
   (6Z,9Z,12Z,15Z)-octadecatetraenoyl-CoA + 5 H+ + malonyl-CoA + 4 NADPH + O2 -> (8Z,11Z,14Z,17Z)-eicosatetraenoyl-CoA + CO2 + CoA + 3 H2O + 4 NADP+  (cytosol)
   Genes: ELOVL5 or ELOVL4 or ELOVL6 or ELOVL2
   Evidence: PMID 11138005, 15189125
   MetaNetX MNXR99220 Closed in the default model.

18. Fatty Acyl Coenzyme A Desaturase (N-C20:4CoA -> N-C20:5CoA) (MAR00186), EC 1.14.19.1
   (8Z,11Z,14Z,17Z)-eicosatetraenoyl-CoA + H+ + NADH + O2 -> (5Z,8Z,11Z,14Z,17Z)-eicosapentaenoyl-CoA + 2 H2O + NAD+  (cytosol)
   Genes: FADS1
   MetaNetX MNXR97251

19. Fatty-Acyl Coenzyme A Elongation (N-C20:5CoA) (MAR00749), EC 2.3.1.86
   (5Z,8Z,11Z,14Z,17Z)-eicosapentaenoyl-CoA + 5 H+ + malonyl-CoA + 4 NADPH + O2 -> (7Z,10Z,13Z,16Z,19Z)-docosapentaenoyl-CoA + CO2 + CoA + 3 H2O + 4 NADP+  (cytosol)
   Genes: ELOVL5 or ELOVL4 or ELOVL6 or ELOVL2
   Evidence: PMID 11138005, 15189125
   MetaNetX MNXR99224 Closed in the default model.

20. Fatty Acyl Coenzyme A Desaturase (N-C18:2CoA -> N-C18:3CoA) (MAR00152), EC 1.14.99.25
   H+ + linoleoyl-CoA + NADH + O2 -> gamma-linolenoyl-CoA + 2 H2O + NAD+  (cytosol)
   Genes: FADS2 or FADS1
   MetaNetX MNXR97249

21. Fatty-Acyl Coenzyme A Elongation (N-C18:3CoA) (MAR00743), EC 2.3.1.86
   gamma-linolenoyl-CoA + 5 H+ + malonyl-CoA + 4 NADPH + O2 -> CO2 + CoA + dihomo-gamma-linolenoyl-CoA + 3 H2O + 4 NADP+  (cytosol)
   Genes: ELOVL5 or ELOVL4 or ELOVL6 or ELOVL2
   Evidence: PMID 11138005, 15189125
   MetaNetX MNXR99218 Closed in the default model.

22. Fatty Acyl Coenzyme A Desaturase (N-C20:3CoA -> N-C20:4CoA) (MAR00181), EC 1.14.19.1
   dihomo-gamma-linolenoyl-CoA + H+ + NADH + O2 -> arachidonyl-CoA + 2 H2O + NAD+  (cytosol)
   Genes: FADS1
   MetaNetX MNXR97250

23. Fatty-Acyl Coenzyme A Elongation (N-C20:4CoA) (MAR00747), EC 2.3.1.86
   arachidonyl-CoA + 5 H+ + malonyl-CoA + 4 NADPH + O2 -> (7Z,10Z,13Z,16Z)-docosatetraenoyl-CoA + CO2 + CoA + 3 H2O + 4 NADP+  (cytosol)
   Genes: ELOVL5 or ELOVL4 or ELOVL6 or ELOVL2
   Evidence: PMID 11138005, 15189125
   MetaNetX MNXR99222 Closed in the default model.

24. Fatty Acyl Coenzyme A Desaturase (N-C22:4CoA -> N-C22:5CoA) (MAR00205), EC 1.14.19.1
   H+ + NADH + O2 + (7Z,10Z,13Z,16Z)-docosatetraenoyl-CoA -> (4Z,7Z,10Z,13Z,16Z)-docosapentaenoyl-CoA + 2 H2O + NAD+  (peroxisome)
   MetaNetX MNXR97252

25. Fatty Acyl Coenzyme A Desaturase (N-C22:5CoA -> N-C22:6CoA) (MAR00218), EC 1.14.19.1
   H+ + NADH + O2 + (7Z,10Z,13Z,16Z,19Z)-docosapentaenoyl-CoA -> (4Z,7Z,10Z,13Z,16Z,19Z)-docosahexaenoyl-CoA + 2 H2O + NAD+  (peroxisome)
   MetaNetX MNXR97253

26. Fatty Acyl Coenzyme A Synthase (N-C8:0CoA), Lumped Reaction (MAR01036), EC 2.3.1.86
   acetyl-CoA + 9 H+ + 3 malonyl-CoA + 6 NADPH -> 3 CO2 + 3 CoA + 3 H2O + 6 NADP+ + octanoyl-CoA  (cytosol)
   Genes: FASN
   Evidence: PMID 11756679, 15507492, 2669958
   MetaNetX MNXR99415

27. Fatty Acyl Coenzyme A Synthase (N-C10:0CoA) (MAR01012), EC 2.3.1.86
   3 H+ + malonyl-CoA + 2 NADPH + octanoyl-CoA -> CO2 + CoA + decanoyl-CoA + H2O + 2 NADP+  (cytosol)
   Evidence: PMID 11756679, 15507492, 2669958
   MetaNetX MNXR99385 Closed in the default model.

28. Fatty-Acyl Coenzyme A Synthase (N-C12:0CoA) (MAR01019), EC 2.3.1.86
   decanoyl-CoA + 3 H+ + malonyl-CoA + 2 NADPH -> CO2 + CoA + H2O + lauroyl-CoA + 2 NADP+  (cytosol)
   Evidence: PMID 11756679, 15507492
   MetaNetX MNXR99389 Closed in the default model.

29. Fatty-Acyl Coenzyme A Synthase (N-C14:0CoA) (MAR01024), EC 2.3.1.86
   3 H+ + lauroyl-CoA + malonyl-CoA + 2 NADPH -> CO2 + CoA + H2O + myristoyl-CoA + 2 NADP+  (cytosol)
   Evidence: PMID 11756679, 15507492, 2669958
   MetaNetX MNXR99393 Closed in the default model.

30. Fatty-Acyl Coenzyme A Synthase (N-C16:0CoA) (MAR01031), EC 2.3.1.86
   3 H+ + malonyl-CoA + myristoyl-CoA + 2 NADPH -> CO2 + CoA + H2O + 2 NADP+ + palmitoyl-CoA  (cytosol)
   Evidence: PMID 11756679, 15507492, 2669958
   MetaNetX MNXR99399 Closed in the default model.

31. Palmitoyl Coenzyme A Desaturase (N-C16:0CoA -> N-C16:1CoA) (MAR00144), EC 1.14.19.1
   H+ + NADH + O2 + palmitoyl-CoA -> 2 H2O + NAD+ + palmitoleoyl-CoA  (cytosol)
   Genes: SCD
   Evidence: PMID 14967823
   MetaNetX MNXR97239

32. RE3241C (MAR03618), EC 2.3.1.16
   H+ + malonyl-CoA + palmitoleoyl-CoA -> CO2 + CoA + 3-Oxo-Cis-9-Octadecenoyl Coenzyme A  (cytosol)
   Genes: ELOVL5 or ELOVL4 or ELOVL6 or ELOVL2
   Evidence: PMID 10970790
   MetaNetX MNXR103846 Closed in the default model.

33. RE3242C (MAR03620), EC 2.3.1.16
   H+ + NADPH + 3-Oxo-Cis-9-Octadecenoyl Coenzyme A -> NADP+ + 3(S)-Hydroxy-Cis-9-Octadecenoyl Coenzyme A  (cytosol)
   Evidence: PMID 10970790
   MetaNetX MNXR103847 Closed in the default model.

34. RE3243C (MAR03623), EC 4.2.1.17
   3(S)-Hydroxy-Cis-9-Octadecenoyl Coenzyme A -> H2O + Trans,Cis-2,9-Octadecadienoyl Coenzyme A  (cytosol)
   Evidence: PMID 10970790, 11567032, 2114179
   MetaNetX MNXR103848 Closed in the default model.

35. RE3244C (MAR03745), EC 5.1.99.4
   H+ + NADPH + Trans,Cis-2,9-Octadecadienoyl Coenzyme A -> NADP+ + oleoyl-CoA  (cytosol)
   Evidence: PMID 10970790
   MetaNetX MNXR103849 Closed in the default model.

36. Fatty Acyl Coenzyme A Desaturase (N-C18:1CoA -> N-C18:2CoA) (MAR00149), EC 1.14.99.25
   H+ + NADH + O2 + oleoyl-CoA -> (6Z,9Z)-octadecadienoyl-CoA + 2 H2O + NAD+  (cytosol)
   Genes: FADS2
   MetaNetX MNXR97246

37. Fatty-Acyl Coenzyme A Synthase (N-C18:0CoA) (MAR01032), EC 2.3.1.86
   3 H+ + malonyl-CoA + 2 NADPH + palmitoyl-CoA -> CO2 + CoA + H2O + 2 NADP+ + stearoyl-CoA  (cytosol)
   Evidence: PMID 11756679, 15507492, 2669958
   MetaNetX MNXR99405 Closed in the default model.

38. Stearoyl Coenzyme A Desaturase (N-C18:0CoA -> N-C18:1CoA) (MAR00146), EC 1.14.19.1
   H+ + NADH + O2 + stearoyl-CoA -> 2 H2O + NAD+ + oleoyl-CoA  (cytosol)
   Genes: SCD
   Evidence: PMID 14967823
   MetaNetX MNXR97243

39. Stearoyl Coenzyme A Desaturase (N-C18:0CoA -> N-C18:1CoA) (MAR00147), EC 1.14.19.1
   H+ + NADH + O2 + stearoyl-CoA -> 2 H2O + NAD+ + 11-Octadecenoyl Coenzyme A  (cytosol)
   Genes: SCD
   Evidence: PMID 14967823
   MetaNetX MNXR97244

40. Fatty Acyl Coenzyme A Desaturase (N-C18:1CoA -> N-C18:2CoA) (MAR00150), EC 1.14.19.1
   H+ + NADH + O2 + 11-Octadecenoyl Coenzyme A -> (6Z,9Z)-octadecadienoyl-CoA + 2 H2O + NAD+  (cytosol)
   Genes: FADS2
   MetaNetX MNXR97247

41. Stearoyl Coenzyme A Desaturase (N-C18:0CoA -> N-C18:1CoA) (MAR00148), EC 1.14.19.1
   H+ + NADH + O2 + stearoyl-CoA -> (2E)-octadecenoyl-CoA + 2 H2O + NAD+  (cytosol)
   Genes: SCD
   Evidence: PMID 14967823
   MetaNetX MNXR97245

42. Fatty Acyl Coenzyme A Desaturase (N-C18:1CoA -> N-C18:2CoA) (MAR00151), EC 1.14.99.25
   (2E)-octadecenoyl-CoA + H+ + NADH + O2 -> (6Z,9Z)-octadecadienoyl-CoA + 2 H2O + NAD+  (cytosol)
   Genes: FADS2
   MetaNetX MNXR97248

43. Desaturation of Myristic Acid to 9-Tetradecenoic Acid (MAR09938), EC 1.14.19.1
   H+ + myristoyl-CoA + NADH + O2 -> 2 H2O + NAD+ + Tetradecenoyl Coenzyme A (N-C14:1)  (cytosol)
   Genes: FADS2

44. B-Ketoacyl Synthetase (Palmitate, N-C16:0) (MAR01471), EC 2.3.1.85
   acetyl-CoA + 20 H+ + 7 malonyl-CoA + 14 NADPH -> 7 CO2 + 8 CoA + 6 H2O + 14 NADP+ + palmitate  (cytosol)
   Evidence: PMID 11756679, 15507492, 2669958
   MetaNetX MNXR100924 Closed in the default model.

45. (3R)-3-Hydroxytetradecanoyl-[Acyl-Carrier-Protein]:NADP+ Oxidoreductase Fatty Acid Biosynthesis (MAR02185), EC 2.3.1.85
   HMA + NADP+ -> 3-oxotetradecanoyl-[ACP] + H+ + NADPH  (cytosol)
   Genes: FASN
   Evidence: PMID 11750882, 4452359, 6137188, 7567999, 7834997, 8962082

46. RE0569E (MAR02494)
   H+ + malonyl-CoA + eicosanoyl-CoA -> CO2 + CoA + 3-oxodocosanoyl-CoA  (extracellular)
   Genes: LOXL2
   Evidence: PMID 10479480
   Rhea 35328, 35327; MetaNetX MNXR103454

47. RE3241R (MAR03619), EC 2.3.1.16
   H+ + malonyl-CoA + palmitoleoyl-CoA -> CO2 + CoA + 3-Oxo-Cis-9-Octadecenoyl Coenzyme A  (endoplasmic reticulum)
   Genes: ELOVL5 or ELOVL1 or ELOVL6 or ELOVL2
   Evidence: PMID 10970790
   MetaNetX MNXR103846

48. RE3242R (MAR03621), EC 4.2.1.17
   H+ + NADPH + 3-Oxo-Cis-9-Octadecenoyl Coenzyme A <-> NADP+ + 3(S)-Hydroxy-Cis-9-Octadecenoyl Coenzyme A  (endoplasmic reticulum)
   Genes: ELOVL1
   Evidence: PMID 10970790
   MetaNetX MNXR103847

49. RE3243R (MAR03624), EC 4.2.1.17
   3(S)-Hydroxy-Cis-9-Octadecenoyl Coenzyme A <-> H2O + Trans,Cis-2,9-Octadecadienoyl Coenzyme A  (endoplasmic reticulum)
   Genes: ELOVL1
   Evidence: PMID 10970790, 11567032, 2114179
   MetaNetX MNXR103848

50. RE3244R (MAR03749)
   H+ + NADPH + Trans,Cis-2,9-Octadecadienoyl Coenzyme A <-> NADP+ + oleoyl-CoA  (endoplasmic reticulum)
   Genes: ELOVL1
   Evidence: PMID 10970790
   MetaNetX MNXR103849

51. RE3224R (MAR03604)
   H+ + malonyl-CoA + oleoyl-CoA -> CO2 + CoA + 3-oxo-11-cis-eicosenoyl-CoA  (endoplasmic reticulum)
   Genes: ELOVL5 or ELOVL1 or ELOVL6 or ELOVL2
   Evidence: PMID 10970790
   MetaNetX MNXR103830

52. RE3227R (MAR03607)
   H+ + NADPH + 3-oxo-11-cis-eicosenoyl-CoA <-> NADP+ + 3(S)-hydroxy-11-cis-eicosenoyl-CoA  (endoplasmic reticulum)
   Genes: ELOVL1
   Evidence: PMID 10970790
   MetaNetX MNXR103833

53. RE3228R (MAR03608)
   3(S)-hydroxy-11-cis-eicosenoyl-CoA <-> H2O + trans,cis-2,11-eicosadienoyl-CoA  (endoplasmic reticulum)
   Genes: ELOVL1
   Evidence: PMID 10970790
   MetaNetX MNXR103834

54. RE3229R (MAR03609)
   H+ + NADPH + trans,cis-2,11-eicosadienoyl-CoA <-> (11Z)-eicosenoyl-CoA + NADP+  (endoplasmic reticulum)
   Genes: ELOVL1
   Evidence: PMID 10970790
   MetaNetX MNXR103835

55. RE3225R (MAR03605)
   (11Z)-eicosenoyl-CoA + H+ + malonyl-CoA -> CO2 + CoA + 3-oxo-13cis-docosenoyl-CoA  (endoplasmic reticulum)
   Genes: ELOVL5 or ELOVL1 or ELOVL6 or ELOVL2
   Evidence: PMID 10970790
   MetaNetX MNXR103831

56. RE3230R (MAR03610)
   H+ + NADPH + 3-oxo-13cis-docosenoyl-CoA <-> NADP+ + 3(S)-hydroxy-13-cis-docosenoyl-CoA  (endoplasmic reticulum)
   Genes: ELOVL1
   Evidence: PMID 10970790
   MetaNetX MNXR103836

57. RE3231R (MAR03611)
   3(S)-hydroxy-13-cis-docosenoyl-CoA <-> H2O + trans,cis-2,13-docosadienoyl-CoA  (endoplasmic reticulum)
   Genes: ELOVL1
   Evidence: PMID 10970790
   MetaNetX MNXR103837

58. RE3232R (MAR03612)
   H+ + NADPH + trans,cis-2,13-docosadienoyl-CoA <-> (13Z)-docosenoyl-CoA + NADP+  (endoplasmic reticulum)
   Genes: ELOVL1
   Evidence: PMID 10970790
   MetaNetX MNXR103838

59. RE3226R (MAR03606)
   (13Z)-docosenoyl-CoA + H+ + malonyl-CoA -> CO2 + CoA + 3-oxo-cis-15-tetracosaenoyl-CoA  (endoplasmic reticulum)
   Genes: ELOVL5 or ELOVL1 or ELOVL6 or ELOVL2
   Evidence: PMID 10970790
   MetaNetX MNXR103832

60. RE3234R (MAR03615), EC 1.1.1.35
   H+ + NADPH + 3-oxo-cis-15-tetracosaenoyl-CoA <-> NADP+ + 3(S)-hydroxy-cis-15-tetracosaenoyl-CoA  (endoplasmic reticulum)
   Genes: ELOVL1
   Evidence: PMID 10970790
   MetaNetX MNXR103840

61. RE3235R (MAR03616), EC 1.1.1.35
   3(S)-hydroxy-cis-15-tetracosaenoyl-CoA <-> H2O + trans,cis-2,15-tetracosadienoyl-CoA  (endoplasmic reticulum)
   Genes: ELOVL1
   Evidence: PMID 10970790
   MetaNetX MNXR103841

62. RE3236R (MAR03617)
   H+ + NADPH + trans,cis-2,15-tetracosadienoyl-CoA <-> (15Z)-tetracosenoyl-CoA + NADP+  (endoplasmic reticulum)
   Genes: ELOVL1
   Evidence: PMID 10970790
   MetaNetX MNXR103842